Styrene degradation in Nitrosomonas europaea (strain ATCC 19718 / NBRC 14298)
Subsystem of Path2Models BMID000000141407, a genome-scale metabolic model of Nitrosomonas europaea (strain ATCC 19718 / NBRC 14298). It holds 1 reaction and 1 gene.
The model assigns no subsystems; reactions are grouped by the KEGG pathway of their KEGG reaction, so a group may be only a fragment of its pathway. Arrows are two-way because the pipeline did not curate directions.

1. phenylacetonitrile aminohydrolase (MNXR17615_i), EC 3.5.5.1
   2 H2O + phenylacetonitrile <-> NH4(+) + phenylacetate  (intracellular)
   Genes: NE1327